One subsystem of AGORA 1.03 Rhodococcus erythropolis PR4, a genome-scale metabolic model of Rhodococcus erythropolis PR4: 34 reactions and 34 genes.

- ATP + Cobinamide + H+ <=> Adenosyl cobinamide + triphosphate(5-) in the cytosol. Cobinamide adenyltransferase (EC 2.5.1.17), encoded by g.461.peg.2866.
- Adenosyl cobinamide + ATP => Adenosyl cobinamide phosphate + ADP + H+ in the cytosol. Adenosyl cobinamide kinase (EC 2.7.1.156), encoded by g.461.peg.5814 or g.461.peg.3182.
- Adenosyl cobinamide phosphate + GTP + H+ => Adenosine-GDP-cobinamide + Diphosphate in the cytosol. Adenosyl cobinamide phosphate guanyltransferase (EC 2.7.7.62), encoded by 234621.6.peg.4123 or 234621.6.peg.5922.
- Adenosine-GDP-cobinamide + N1-(alpha-D-ribosyl)-5,6-dimethylbenzimidazole => Adenosylcobalamin + GMP + H+ in the cytosol. Adenosylcobalamin 5-phosphate synthase (EC 2.7.8.26), encoded by 234621.6.peg.4125.
- Adenosyl cobinamide + GTP => Adenosyl cobinamide phosphate + GDP + H+ in the cytosol. Adenosyl cobinamide kinase (GTP), encoded by g.461.peg.3182 or g.461.peg.5814.
- cobalt-precorrin 6 + H+ + NADPH => cobalt-dihydro-precorrin 6 + NADP+ in the cytosol. precorrin-6A reductase (EC 1.3.1.54), encoded by 234621.6.peg.3664.
- 2 S-Adenosyl-L-methionine + cobalt-dihydro-precorrin 6 => 2 S-Adenosyl-L-homocysteine + CO2 + cobalt-precorrin 8 + H+ in the cytosol. precorrin-6Y C5,15-methyltransferase (decarboxylating) (EC 2.1.1.132), encoded by 234621.6.peg.3666.
- S-Adenosyl-L-methionine + Precorrin 1 <=> S-Adenosyl-L-homocysteine + dihydrosirohydrochlorin in the cytosol. S adenosyl L methionine precorrin 1 C methyltransferase, encoded by g.461.peg.2934 or g.461.peg.1699.
- S-Adenosyl-L-methionine + Uroporphyrinogen III <=> S-Adenosyl-L-homocysteine + H+ + Precorrin 1 in the cytosol. S adenosyl L methionine uroporphyrinogen III C methyltransferase, encoded by g.461.peg.2934 or g.461.peg.1699.
- S-Adenosyl-L-methionine + dihydrosirohydrochlorin => S-Adenosyl-L-homocysteine + H+ + Precorrin 3 A in the cytosol. precorrin-2 C20-methyltransferase (EC 2.1.1.130), encoded by g.461.peg.2256.
- H+ + 0.5 O2 + Precorrin 3 A <=> Precorrin 3B in the cytosol. Cobalamin biosynthesis protein CobG, encoded by g.461.peg.2580.
- S-Adenosyl-L-methionine + Precorrin 3B => S-Adenosyl-L-homocysteine + 3 H+ + Precorrin 4 in the cytosol. precorrin-3B C17-methyltransferase (EC 2.1.1.131), encoded by g.461.peg.2256.
- S-Adenosyl-L-methionine + Precorrin 4 => S-Adenosyl-L-homocysteine + H+ + Precorrin 5 in the cytosol. precorrin-4 C11-methyltransferase (EC 2.1.1.133), encoded by g.461.peg.2447.
- S-Adenosyl-L-methionine + H2O + Precorrin 5 => acetate + S-Adenosyl-L-homocysteine + H+ + Precorrin 6A in the cytosol. Precorrin 5 <=> Precorrin 6X (EC 2.1.1.152), encoded by g.461.peg.4692.
- H+ + NADPH + Precorrin 6A => NADP+ + Precorrin 6B in the cytosol. precorrin-6A reductase (EC 1.3.1.54), encoded by g.461.peg.2844.
- 2 S-Adenosyl-L-methionine + Precorrin 6B => 2 S-Adenosyl-L-homocysteine + CO2 + 2 H+ + Precorrin 8 in the cytosol. precorrin-6Y C5,15-methyltransferase (decarboxylating) (EC 2.1.1.132), encoded by g.461.peg.2635 or g.461.peg.2635.
- H+ + Precorrin 8 => Hydrogenobyrinate in the cytosol. precorrin-8X methylmutase (EC 5.4.99.61), encoded by g.461.peg.2979 or g.461.peg.2005.
- 2 ATP + 2 L-glutamine + H2O + Hydrogenobyrinate => 2 ADP + 2 L-glutamate(1-) + H+ + Hydrogenobyrinate a,c diamide + Diphosphate in the cytosol. Hydrogenobyrinate  <=> Hydrogenobyrinate a,c diamide, encoded by g.461.peg.3550 or g.461.peg.2008.
- ATP + Co2+ + H2O + Hydrogenobyrinate a,c diamide => ADP + Cob(II)yrinate a,c diamide + 3 H+ + phosphate in the cytosol. cobaltochelatase (EC 6.6.1.2), encoded by 234621.6.peg.3094.
- 2 Cob(II)yrinate a,c diamide + NADH => 2 Cob(I)yrinate a,c diamide + H+ + NAD+ in the cytosol. cob(II)yrinic acid a,c-diamide reductase, encoded by 234621.6.peg.3095 or 234621.6.peg.4435.
- ATP + Cob(I)yrinate a,c diamide + H+ => Adenosyl cobyrinate diamide + triphosphate(5-) in the cytosol. cob(I)yrinic acid a,c-diamide adenosyltransferase (EC 2.5.1.17), encoded by 234621.6.peg.3095 or 234621.6.peg.4435.
- Adenosyl cobyrinate diamide + 4 ATP + 4 L-glutamine + 4 H2O => adenosyl-cobyric acid + 4 ADP + 4 L-glutamate(1-) + 4 H+ + 4 phosphate in the cytosol. adenosylcobyric acid synthase (glutamine-hydrolysing) (EC 6.3.5.10), encoded by 234621.6.peg.3078.
- adenosyl-cobyric acid + D-1-Aminopropan-2-ol O-phosphate + ATP => Adenosyl cobinamide phosphate + ADP + H+ + phosphate in the cytosol. adenosylcobinamide-phosphate synthase (EC 6.3.1.10), no gene assigned.
- Co2+ + dihydrosirohydrochlorin => cobalt-precorrin 2 + 3 H+ in the cytosol. sirohydrochlorin cobaltochelatase (EC 4.99.1.3), encoded by 234621.6.peg.3098 or 234621.6.peg.4272.
- S-Adenosyl-L-methionine + cobalt-precorrin 2 => S-Adenosyl-L-homocysteine + cobalt-precorrin 3 + H+ in the cytosol. precorrin-2 C20-methyltransferase (EC 2.1.1.151), encoded by 234621.6.peg.3650.
- S-Adenosyl-L-methionine + cobalt-precorrin 3 => S-Adenosyl-L-homocysteine + cobalt-precorrin 4 in the cytosol. precorrin-3B C17-methyltransferase (EC 2.1.1.131), encoded by 234621.6.peg.3650.
- S-Adenosyl-L-methionine + cobalt-precorrin 4 => S-Adenosyl-L-homocysteine + cobalt-precorrin 5 + H+ in the cytosol. precorrin-4 C11-methyltransferase (EC 2.1.1.133), encoded by 234621.6.peg.3665.
- cobalt-precorrin 5 + H2O => acetaldehyde + Cobalt-precorrin-5b + H+ in the cytosol. Precorrin-5 C1-methyltransferase, step 1, encoded by g.461.peg.5866.
- cobalt-precorrin 8 <=> Cobyrinate in the cytosol. precorrin-8X methylmutase (EC 5.4.99.60), encoded by 234621.6.peg.3649.
- 2 ATP + Cobyrinate + 2 L-glutamine + H2O => 2 ADP + Cob(II)yrinate a,c diamide + 2 L-glutamate(1-) + H+ + Diphosphate in the cytosol. Cob(II)yrinate a,c-diamide synthase (glutamine-hydrolysing), encoded by 234621.6.peg.3096.
- N1-(5-Phospho-alpha-D-ribosyl)-5,6-dimethylbenzimidazole + H2O => phosphate + N1-(alpha-D-ribosyl)-5,6-dimethylbenzimidazole in the cytosol. alpha-ribazole 5-phosphate phosphatase (EC 3.1.3.73), encoded by unknown gene.
- Co2+ + sirohydrochlorin => cobalt-precorrin 2 + H+ in the cytosol. sirohydrochlorin cobaltochelatase, irreversible, encoded by g.461.peg.3255.
- Fe2+ + sirohydrochlorin => 3 H+ + Siroheme in the cytosol. sirohydrochlorin ferrochelatase (EC 4.99.1.4), encoded by g.461.peg.1110 or g.461.peg.2934.
- H+ + L-Threonine O-3-phosphate => D-1-Aminopropan-2-ol O-phosphate + CO2 in the cytosol. threonine-phosphate decarboxylase, encoded by g.461.peg.3122.

Genes: 234621.6.peg.4123, 234621.6.peg.5922, 234621.6.peg.3078, g.461.peg.5814, g.461.peg.3182, 234621.6.peg.4125, g.461.peg.2866, 234621.6.peg.3094, 234621.6.peg.3650, 234621.6.peg.3665, g.461.peg.5866, 234621.6.peg.3666, 234621.6.peg.3664, 234621.6.peg.3649, 234621.6.peg.3095, 234621.6.peg.4435, 234621.6.peg.3096, g.461.peg.2934, g.461.peg.1699, g.461.peg.2447, g.461.peg.2256, g.461.peg.2844, g.461.peg.2635, g.461.peg.2979, g.461.peg.2005, g.461.peg.2580, g.461.peg.4692, g.461.peg.3550, g.461.peg.2008, 234621.6.peg.3098, 234621.6.peg.4272, g.461.peg.3255, g.461.peg.1110, g.461.peg.3122

Subsystem: Vitamin B12 metabolism